L-lysine biosynthesis II in Roseicyclus elongatus
Subsystem of Roseibacterium-elongatum (paromita98/RECONSTRUCTION-OF-GENOME-SCALE-METABOLIC-MODEL), a genome-scale metabolic model of Roseicyclus elongatus. It holds 8 reactions and 8 genes.

1. ATP:L-aspartate 4-phosphotransferase (rxn00337_c0), EC 2.7.2.4
   ATP + L-Aspartate <-> ADP + 4-Phospho-L-aspartate  (cytosol)
   Genes: NZ_CP004372_1_100145_101353

2. L-Aspartate-4-semialdehyde:NADP+ oxidoreductase (phosphorylating) (rxn01643_c0), EC 1.2.1.11
   Phosphate + NADP + L-Aspartate4-semialdehyde <-> H+ + NADPH + 4-Phospho-L-aspartate  (cytosol)
   Genes: NZ_CP004372_1_1212435_1211443

3. L-Aspartate-4-semialdehyde hydro-lyase (adding pyruvate and cyclizing) (rxn01644_c0), EC 4.3.3.7, 4.2.1.52
   Pyruvate + L-Aspartate4-semialdehyde -> H2O + H+ + (2S,4S)-4-Hydroxy-2,3,4,5-tetrahydrodipicolinate  (cytosol)
   Genes: NZ_CP004372_1_1242511_1243380

4. 2,3,4,5-Tetrahydrodipicolinate:NAD+ oxidoreductase (rxn02928_c0), EC 1.17.1.8, 1.3.1.26
   H+ + NADH + (2S,4S)-4-Hydroxy-2,3,4,5-tetrahydrodipicolinate -> H2O + NAD + tetrahydrodipicolinate  (cytosol)
   Genes: NZ_CP004372_1_791250_792041

5. 2,3,4,5-Tetrahydrodipicolinate:NADP+ oxidoreductase (rxn02929_c0), EC 1.17.1.8, 1.3.1.26
   H+ + NADPH + (2S,4S)-4-Hydroxy-2,3,4,5-tetrahydrodipicolinate -> H2O + NADP + tetrahydrodipicolinate  (cytosol)
   Genes: NZ_CP004372_1_791250_792041

6. N6-Acetyl-LL-2,6-diaminoheptanedioate amidohydrolase (rxn01972_c0), EC 3.5.1.47, 3.1.1.62
   H2O + N-acetyl-LL-2,6-diaminopimelate -> Acetate + LL-2,6-Diaminopimelate  (cytosol)
   Genes: NZ_CP004372_1_1944795_1945901 or NZ_CP004372_1_1945960_1947081 or NZ_CP004372_1_1947167_1948279

7. LL-2,6-Diaminoheptanedioate 2-epimerase (rxn01974_c0), EC 5.1.1.7
   LL-2,6-Diaminopimelate <-> meso-2,6-Diaminopimelate  (cytosol)

8. meso-2,6-diaminoheptanedioate carboxy-lyase (L-lysine-forming) (rxn00313_c0), EC 4.1.1.20
   H+ + meso-2,6-Diaminopimelate -> CO2 + L-Lysine  (cytosol)
   Genes: NZ_CP004372_1_1449082_1447826